Pathway: Butanoate metabolism - Pseudoalteromonas sp. APM04
KEGG pathway psad00650
Organism: Pseudoalteromonas sp. APM04 (Prokaryotes > Bacteria > other Gammaproteobacteria > Pseudoalteromonas)
Derived from the reference map by orthology, which does not show that the pathway is active here.
Only part of this genome's gene assignments is listed here.
Class: Metabolism > Carbohydrate metabolism

Reactions:
Succinate <=> Fumarate. Quinone + Succinate <=> Hydroquinone + Fumarate (R02164, EC 1.3.5.1). Catalysed by succinate dehydrogenase flavoprotein subunit: sdhA (MTP24_08635); succinate dehydrogenase iron-sulfur subunit: MTP24_08630.
